Glycerophospholipid metabolism in Oscillibacter sp. KLE 1728
Subsystem of . (ModelSEED/MicrobiomeNotebooks), a genome-scale metabolic model of Oscillibacter sp. KLE 1728. It holds 9 reactions and 2 genes.
The model file names no subsystems; reactions are grouped by the subsystem or pathway that their identifiers have in BiGG, VMH, KEGG or MetaCyc, so a group may be only a fragment of its pathway.

1. sn-Glycero-3-phosphocholine glycerophosphohydrolase (rxn00758_c0), EC 3.1.4.2, 3.1.4.46
   H2O + Glycerophosphocholine -> H+ + Glycerol-3-phosphate + Choline  (cytosol)
   Genes: NMLDCG_07590

2. sn-Glycerol-3-phosphate:NADP+ 2-oxidoreductase (rxn00612_c0), EC 1.1.1.94
   NADP + Glycerol-3-phosphate <-> NADPH + H+ + Glycerone-phosphate  (cytosol)
   Genes: NMLDCG_15405

3. sn-Glycerol-3-phosphate:NAD+ 2-oxidoreductase (rxn00611_c0), EC 1.1.1.8, 1.1.1.94
   NAD + Glycerol-3-phosphate <-> NADH + H+ + Glycerone-phosphate  (cytosol)
   Genes: NMLDCG_15405

4. Geranylgeranyl diphosphate:sn-glyceryl phosphate geranylgeranyltransferase (rxn11998_c0), EC 2.5.1.41
   Glycerol-3-phosphate + Geranylgeranyl diphosphate -> sn-3-O-(Geranylgeranyl)glycerol 1-phosphate + PPi  (cytosol)

5. Geranylgeranyl diphosphate:sn-3-O-(geranylgeranyl)glycerol 1-phosphate geranylgeranyltransferase (rxn03114_c0), EC 2.5.1.42
   Geranylgeranyl diphosphate + sn-3-O-(Geranylgeranyl)glycerol 1-phosphate -> 2,3-Bis-O-(geranylgeranyl)glycerol 1-phosphate + PPi + H+  (cytosol)

6. CTP:2,3-bis-O-(geranylgeranyl)-sn-glycerol-1-phosphatecytidylyltransferase (rxn14345_c0), EC 2.7.7.67
   CTP + 2,3-Bis-O-(geranylgeranyl)glycerol 1-phosphate -> PPi + CDP-2,3-bis-O-(geranylgeranyl)-sn-glycerol  (cytosol)

7. CDP-2,3-bis-O-(geranylgeranyl)-sn-glycerol:L-serine 2,3-bis-O-(geranylgeranyl)-sn-glycerol phosphotransferase (rxn25971_c0), EC 2.7.8.38
   CDP-2,3-bis-O-(geranylgeranyl)-sn-glycerol + L-Serine -> CMP + H+ + (2S,8S,12E,16E,20E)-2-azaniumyl-13,17,21,25-tetramethyl-5-oxido-8-{[(2E,6E,10E)-3,7,11,15-tetramethylhexadeca-2,6,10,14-tetraen-1-yl]oxy}-4,6,10-trioxa-5-phosphahexacosa-12,16,20,24-tetraen-1-oate 5-oxide  (cytosol)

8. 2,3-bis-(O-phytany)l-sn-glycerol 1-phosphate:NAD+ oxidoreductase (rxn40157_c0), EC 1.3.1.101
   8 NADH + 8 H+ + 2,3-Bis-O-(geranylgeranyl)glycerol 1-phosphate -> 8 NAD + (2S)-2,3-bis{[(3R,7R,11R)-3,7,11,15-tetramethylhexadecyl]oxy}propyl phosphate  (cytosol)

9. sn-Glycero-3-phosphoethanolamine glycerophosphohydrolase (rxn01073_c0), EC 3.1.4.2, 3.1.4.46
   H2O + Glycerophosphoethanolamine -> H+ + Glycerol-3-phosphate + Aminoethanol  (cytosol)
   Genes: NMLDCG_07590